Oxidative Phosphorylation in Silanimonas lenta DSM 16282
Subsystem of EMBL GEMs Silanimonas lenta DSM 16282, a genome-scale metabolic model of Silanimonas lenta DSM 16282. It holds 14 reactions and 29 genes.
The model file names no subsystems; reactions are grouped by the subsystem or pathway that their identifiers have in BiGG, VMH, KEGG or MetaCyc, so a group may be only a fragment of its pathway.

- ADP [cytosol] + Phosphate [cytosol] + 4 H+ [periplasm] -> ATP [cytosol] + 3 H+ [cytosol] + H2O [cytosol]. ATP synthase (four protons for one ATP) (periplasm) (EC 3.6.3.14), encoded by WP_028770638.1 and WP_028770639.1 and WP_028770640.1 and WP_028770641.1 and WP_028770642.1 and WP_028770643.1 and WP_028770644.1 and WP_028770645.1.
- 2 H+ [cytosol] + 0.5 O2 [cytosol] + Ubiquinol-8 [cytosol] -> H2O [cytosol] + Ubiquinone-8 [cytosol] + 2 H+ [periplasm]. Cytochrome oxidase bd (ubiquinol-8: 2 protons) (periplasm), encoded by WP_028769762.1 and WP_037411984.1.
- Ubiquinone-8 [cytosol] + D-Glucose [periplasm] + H2O [periplasm] -> Ubiquinol-8 [cytosol] + D-Gluconate [periplasm] + H+ [periplasm]. Glucose dehydrogenase (ubiquinone-8 as acceptor) (periplasm), encoded by WP_051282456.1 or WP_084628030.1.
- L-Lactate + Ubiquinone-8 -> Pyruvate + Ubiquinol-8 in the cytosol. L-Lactate dehydrogenase (ubiquinone) (EC 1.1.2.3), encoded by WP_028770632.1.
- L-Lactate + Menaquinone 8 -> Menaquinol 8 + Pyruvate in the cytosol. L-Lactate dehydrogenase (menaquinone) (EC 1.1.2.3), encoded by WP_028770632.1.
- H+ + Menaquinone 8 + NADH -> Menaquinol 8 + NAD+ in the cytosol. NADH dehydrogenase (menaquinone-8 & 0 protons), encoded by WP_028770698.1.
- H+ + NADPH + Ubiquinone-8 -> NADP+ + Ubiquinol-8 in the cytosol. NADPH Quinone Reductase (Ubiquinone-8), encoded by WP_028771227.1.
- H+ + Menaquinone 8 + NADPH -> Menaquinol 8 + NADP+ in the cytosol. NADPH Quinone Reductase (Menaquinone-8), encoded by WP_028770698.1.
- NAD+ + NADPH -> NADH + NADP+ in the cytosol. NAD transhydrogenase (EC 1.6.1.3), encoded by WP_028769859.1 and WP_028769861.1 and WP_037412046.1.
- H+ + NADPH + Ubiquinone -> NADP+ + Ubiquinol in the cytosol. QRr, encoded by WP_028771227.1.
- H+ + NADPH + Oxidized thioredoxin -> NADP+ + Reduced thioredoxin in the cytosol. Thioredoxin reductase (NADPH) (EC 1.8.1.9), encoded by WP_028769498.1 or WP_028769848.1 or WP_028771230.1 or (WP_028769498.1 and WP_028770848.1) or (WP_028769498.1 and WP_028771230.1).
- 2 H+ [cytosol] + 2 Ferricytochrome c [cytosol] + Ubiquinol [cytosol] -> 2 H+ [extracellular space] + 2 Ferrocytochrome c C42H53FeN8O6S2 [cytosol] + Ubiquinone [cytosol]. CYO1a, no gene assigned.
- 0.5 O2 + 2 Ferrocytochrome c C42H53FeN8O6S2 -> H2O + 2 Ferricytochrome c in the cytosol. CYO1b, encoded by WP_028770680.1 and WP_028770681.1 and WP_028770682.1 and WP_051282791.1.
- 2 H+ [cytosol] + Ubiquinol-8 [cytosol] + 2 Ferricytochrome c [cytosol] -> Ubiquinone-8 [cytosol] + 2 H+ [periplasm] + 2 Ferrocytochrome c C42H53FeN8O6S2 [cytosol]. CYO1 KT, encoded by WP_028769866.1 and WP_028769867.1 and WP_028769868.1.